1496.3067.PATRIC.KEGGprot.bhi (csbl/cdifficile_diet_interactions): Drug metabolism - other enzymes
Organism: an organism or community that the file does not name
9 reactions and 14 genes.
The model file names no subsystems; reactions are grouped by the subsystem or pathway that their identifiers have in BiGG, VMH, KEGG or MetaCyc, so a group may be only a fragment of its pathway.
Identifiers like cdf:CD630_20830 are KEGG genes, often of other species, which seem to stand in for this genome's matching genes.

1. 5,6-dihydro-5-fluorouracil amidohydrolase, EC 3.5.2.2
   5-Fluorodihydrouracil + H2O <-> 2-Fluoro-3-ureidopropionic acid + H+  (cytosol)
   Genes: cdf:CD630_20830 or cdf:CD630_31780

2. 6-Methylthiopurine 5'-Monophosphate Ribonucleotide:Diphosphate Phospho-D-Ribosyltransferase, EC 2.4.2.8
   6-Methylmercaptopurine + PRPP <-> 6-Methylthioinosine-5'-monophosphate + PPi + H+  (cytosol)
   Genes: cdf:CD630_26910 or cdc:CD196_3045

3. 6-Thioinosine 5'-Monophosphate:Diphosphate Phospho-D-Ribosyltransferase, EC 2.4.2.8
   Mercaptopurine + PRPP <-> 6-Thioinosine 5'-monophosphate + PPi + H+  (cytosol)
   Genes: cdf:CD630_26910 or cdc:CD196_3045

4. 6-thioinosine 5'-monophosphate:NAD+ oxidoreductase, EC 1.1.1.205
   6-Thioinosine 5'-monophosphate + H2O + NAD <-> 6-Thioxanthine 5'-monophosphate + NADH + H+  (cytosol)
   Genes: nir:NSED_00660 or cdf:CD630_23350 or mka:MK1600 or mfs:MFS40622_0148 or mru:mru_1208

5. 6-Thioxanthine 5'-Monophosphate:L-Glutamine Amido-Ligase (Amp-Forming), EC 6.3.5.2
   H2O + ATP + L-Glutamine + 6-Thioxanthine 5'-monophosphate <-> 6-Thioguanosine monophosphate + PPi + AMP + L-Glutamate + 3 H+  (cytosol)
   Genes: cdf:CD630_01980

6. 6-Thioguanosine Monophosphate:Diphosphate Phospho-D-Ribosyltransferase, EC 2.4.2.8
   Thioguanine + PRPP <-> 6-Thioguanosine monophosphate + PPi + H+  (cytosol)
   Genes: cdf:CD630_26910 or cdc:CD196_3045

7. ATP:5-fluorouridine 5'-phosphotransferase, EC 2.7.1.48
   5-Fluorouridine + ATP <-> 5-Fluorouridine monophosphate + ADP + H+  (cytosol)
   Genes: ial:IALB_0134 or cdc:CD196_0498

8. ATP:5-fluorodeoxyuridine 5'-phosphotransferase, EC 2.7.1.21
   Floxuridine + ATP <-> 5-Fluorodeoxyuridine monophosphate + ADP + H+  (cytosol)
   Genes: fno:Fnod_0798

9. 5'-deoxy-5-fluorocytidine aminohydrolase, EC 3.5.4.5
   5'-Deoxy-5-fluorocytidine + H2O + H+ <-> Doxifluridine + NH3  (cytosol)
   Genes: cdf:CD630_24380

Genes: nir:NSED_00660, cdf:CD630_23350, mka:MK1600, mfs:MFS40622_0148, mru:mru_1208, cdf:CD630_20830, cdf:CD630_31780, cdf:CD630_26910, cdc:CD196_3045, ial:IALB_0134, cdc:CD196_0498, fno:Fnod_0798, cdf:CD630_24380, cdf:CD630_01980